One subsystem of universe_gramneg (cdanielmachado/carveme), a genome-scale metabolic model of an organism or community that the file does not name: 8 reactions.
The model file names no subsystems; reactions are grouped by the subsystem or pathway that their identifiers have in BiGG, VMH, KEGG or MetaCyc, so a group may be only a fragment of its pathway.

reaction | equation | compartment | EC | gene rule | PMID
DACL | 4-aminobenzoate-glutamate + H2O + H+ ⇌ 4-Aminobenzoate + D-Glutamate | cytosol | - | - | -
Dihydropteroate synthase | 2 Amino 4 hydroxy 6 hydroxymethyl 7 8 dihydropteridine + 4-Aminobenzoate → Dihydropteroate + H2O | cytosol | - | - | -
Dihydrofolate:NAD+ oxidoreductase | Folate + H+ + NADH → 7,8-Dihydrofolate + NAD+ | cytosol | 1.5.1.3 | - | -
Dihydroneopterin aldolase | Dihydroneopterin → 2 Amino 4 hydroxy 6 hydroxymethyl 7 8 dihydropteridine + Glycolaldehyde | cytosol | - | - | -
Dihydroneopterin aldolase | Dihydroneopterin → 2 Amino 4 hydroxy 6 hydroxymethyl 7 8 dihydropteridine + Glycolaldehyde | cytosol | - | - | -
PABB | Chorismate + Ammonium → 4-amino-4-deoxychorismate + H2O | cytosol | 2.6.1.85 | - | -
5,6,7,8-Tetrahydrofolate:NAD+ oxidoreductase | Folate + 2 H+ + 2 NADH → 2 NAD+ + 5,6,7,8-Tetrahydrofolate | cytosol | 1.5.1.3 | - | -
5,6,7,8-Tetrahydrofolate:NADP+ oxidoreductase | Folate + 2 H+ + 2 NADPH → 2 NADP+ + 5,6,7,8-Tetrahydrofolate | cytosol | 1.5.1.3 | - | -

Subsystem: Folate biosynthesis